One subsystem of Gut microbiome atlas model msp_0169, a genome-scale metabolic model of Roseburia sp. CAG:197 (metagenomic species pangenome msp_0169): 3 reactions.
The model file names no subsystems; reactions are grouped by the subsystem or pathway that their identifiers have in BiGG, VMH, KEGG or MetaCyc, so a group may be only a fragment of its pathway.

1. Acetyl-CoA:orthophosphate acetyltransferase, EC 2.3.1.8
   Phosphate + Acetyl-CoA + H+ ⇌ CoA + Acetylphosphate  (cytosol)

2. ATP:acetate phosphotransferase, EC 2.7.2.1, 2.7.2.15
   ADP + Acetylphosphate → ATP + Acetate + H+  (cytosol)

3. Taurine:2-oxoglutarate aminotransferase, EC 2.6.1.55
   2-Oxoglutarate + Taurine ⇌ L-Glutamate + Sulfoacetaldehyde  (cytosol)

Subsystem: Taurine and hypotaurine metabolism